Lactobacillus casei DSM 20011 = JCM 1134 (Tjmoutinho/Lactobacillus): Starch and sucrose metabolism
Organism: Lacticaseibacillus casei DSM 20011 = JCM 1134 = ATCC 393
11 reactions and 14 genes.
The model file names no subsystems; reactions are grouped by the subsystem or pathway that their identifiers have in BiGG, VMH, KEGG or MetaCyc, so a group may be only a fragment of its pathway.

reaction | equation | compartment | EC | gene rule | PMID
rxn00695_c: ATP:alpha-D-glucose-1-phosphate adenylyltransferase | ATP + Glucose-1-phosphate <=> PPi + ADPglucose | cytosol | 2.7.7.27 | 1423732_._4_._peg_._1591 and 1423732_._4_._peg_._1592 | -
rxn01966_c: alpha,alpha-Trehalose:orthophosphate beta-D-glucosyltransferase | Phosphate + TRHL <=> D-Glucose + beta-D-Glucose 1-phosphate | cytosol | 2.4.1.64 | 1423732_._4_._peg_._2669 | -
rxn01132_c: Maltose:phosphate 1-beta-D-glucosyltransferase | Phosphate + Maltose <=> D-Glucose + beta-D-Glucose 1-phosphate | cytosol | 2.4.1.8 | 1423732_._4_._peg_._2669 | -
rxn00606_c: alpha,alpha-Trehalose-6-phosphate phosphoglucohydrolase | H2O + Trehalose 6-phosphate <=> D-Glucose + D-glucose-6-phosphate | cytosol | 3.2.1.122, 3.2.1.93 | 1423732_._4_._peg_._1280 or 1423732_._4_._peg_._1720 or 1423732_._4_._peg_._2251 | -
rxn05746_c: Maltodextrin glucosidase (maltotriose) | H2O + Amylotriose <=> D-Glucose + Maltose | cytosol | 2.4.1.8, 3.2.1.20 | 1423732_._4_._peg_._2666 | -
rxn00022_c: maltose glucohydrolase | H2O + Maltose => 2 D-Glucose | cytosol | 3.2.1.20 | 1423732_._4_._peg_._2666 or 1423732_._4_._peg_._1278 | -
rxn01967_c: beta-D-Glucose 1-phosphate 1,6-phosphomutase | beta-D-Glucose 1-phosphate <=> beta-D-Glucose 6-phosphate | cytosol | 5.4.2.6 | (1423732_._4_._peg_._1489 or 1423732_._4_._peg_._2670) or (1423732_._4_._peg_._1489 or 1423732_._4_._peg_._2670) | -
rxn00020_c: cellobiose glucohydrolase | H2O + CELB => 2 beta-D-Glucose | cytosol | 3.2.1.21 | 1423732_._4_._peg_._709 | -
rxn01215_c: 3-phospho-D-glyceroyl-phosphate:alpha-D-glucose-1-phosphate 6-phosphotransferase | H+ + Glucose-1-phosphate + 1,3-Bisphospho-D-glycerate <=> 3-Phosphoglycerate + alpha-D-glucose-1,6-biphosphate | cytosol | 2.7.1.106 | 1423732_._4_._peg_._152 | -
rxn00607_c: Maltose-6'-phosphate 6-phosphoglucohydrolase | H2O + maltose-6-phosphate => D-Glucose + D-glucose-6-phosphate | cytosol | 3.2.1.122 | 1423732_._4_._peg_._1086 or 1423732_._4_._peg_._1495 | -
rxn00222_c: cellobiose glucohydrolase | H2O + CELB => 2 D-Glucose | cytosol | 3.2.1.21, 3.2.1.74 | 1423732_._4_._peg_._709 | -